Pyrimidine metabolism in an organism or community that the file does not name
Subsystem of P. vulgatus ATCC 8482 (complicatedZ/CGP), a genome-scale metabolic model of an organism or community that the file does not name. It holds 58 reactions and 32 genes.
The model file names no subsystems; reactions are grouped by the subsystem or pathway that their identifiers have in BiGG, VMH, KEGG or MetaCyc, so a group may be only a fragment of its pathway.

1. ATP:CMP phosphotransferase, EC 2.7.4.14, 2.7.4.25
   ATP + CMP + H+ <=> ADP + CDP  (cytosol)
   Genes: AOEDCJNG_00284 or AOEDCJNG_02007

2. ATP:CDP phosphotransferase, EC 2.7.4.6
   ATP + CDP <=> ADP + CTP  (cytosol)
   Genes: AOEDCJNG_00497

3. 2'-Deoxyuridine 5'-triphosphate:oxydized-thioredoxin 2'-oxidoreductase, EC 1.17.4.2
   CTP + trdrd => H2O + dCTP + trdox  (cytosol)
   Genes: AOEDCJNG_01718

4. ATP:dCDP phosphotransferase, EC 2.7.4.6
   ATP + dCDP <=> ADP + dCTP  (cytosol)
   Genes: AOEDCJNG_00497

5. dCTP:cytidine 5'-phosphotransferase, EC 2.7.1.48
   dCTP + Cytidine <=> CMP + H+ + dCDP  (cytosol)
   Genes: AOEDCJNG_01480

6. ATP:dCMP phosphotransferase, EC 2.7.4.14, 2.7.4.25
   ATP + H+ + dCMP <=> ADP + dCDP  (cytosol)
   Genes: AOEDCJNG_00284 or AOEDCJNG_02007

7. dCTP:uridine 5'-phosphotransferase, EC 2.7.1.48
   Uridine + dCTP <=> H+ + UMP + dCDP  (cytosol)
   Genes: AOEDCJNG_01480

8. dATP:uridine 5'-phosphotransferase, EC 2.7.1.48
   dATP + Uridine <=> H+ + UMP + dADP  (cytosol)
   Genes: AOEDCJNG_01480

9. Uridine 5'-monophosphate phosphohydrolase, EC 3.1.3.5
   H2O + UMP => Phosphate + Uridine  (cytosol)
   Genes: AOEDCJNG_01987 or AOEDCJNG_00154 or AOEDCJNG_00155

10. dTTP:uridine 5'-phosphotransferase, EC 2.7.1.48
   Uridine + TTP => H+ + UMP + dTDP  (cytosol)
   Genes: AOEDCJNG_01480

11. dGTP:uridine 5'-phosphotransferase, EC 2.7.1.48
   dGTP + Uridine <=> H+ + UMP + dGDP  (cytosol)
   Genes: AOEDCJNG_01480

12. ATP:UMP phosphotransferase, EC 2.7.4.14, 2.7.4.22, 2.7.4.4
   ATP + H+ + UMP <=> ADP + UDP  (cytosol)
   Genes: AOEDCJNG_01944

13. dUTP:uridine 5'-phosphotransferase, EC 2.7.1.48
   Uridine + dUTP <=> H+ + UMP + dUDP  (cytosol)
   Genes: AOEDCJNG_01480

14. ITP:uridine 5'-phosphotransferase, EC 2.7.1.48
   ITP + Uridine <=> H+ + IDP + UMP  (cytosol)
   Genes: AOEDCJNG_02434

15. ITP:cytidine 5'-phosphotransferase, EC 2.7.1.48
   ITP + Cytidine <=> CMP + H+ + IDP  (cytosol)
   Genes: AOEDCJNG_02434

16. dUTP:cytidine 5'-phosphotransferase, EC 2.7.1.48
   dUTP + Cytidine <=> CMP + H+ + dUDP  (cytosol)
   Genes: AOEDCJNG_01480

17. ATP:dUDP phosphotransferase, EC 2.7.4.6
   ATP + dUDP <=> ADP + dUTP  (cytosol)
   Genes: AOEDCJNG_00497

18. dUTP nucleotidohydrolase, EC 3.6.1.19, 3.6.1.23
   H2O + dUTP => PPi + 2 H+ + dUMP  (cytosol)
   Genes: AOEDCJNG_01465

19. 2'-Deoxyuridine 5'-monophosphate phosphohydrolase, EC 3.1.3.5
   H2O + dUMP => Phosphate + Deoxyuridine  (cytosol)
   Genes: AOEDCJNG_01987 or AOEDCJNG_00154 or AOEDCJNG_00155 or AOEDCJNG_01987

20. ATP:deoxyuridine 5'-phosphotransferase, EC 2.7.1.21
   ATP + Deoxyuridine => ADP + H+ + dUMP  (cytosol)
   Genes: AOEDCJNG_01907

21. 5,10-Methylenetetrahydrofolate:dUMP C-methyltransferase, EC 2.1.1.45
   5-10-Methylenetetrahydrofolate + dUMP => dTMP + Dihydrofolate  (cytosol)
   Genes: AOEDCJNG_02021

22. Thymidylate 5'-phosphohydrolase, EC 3.1.3.35, 3.1.3.5
   H2O + dTMP => Phosphate + Thymidine  (cytosol)
   Genes: AOEDCJNG_01987 or AOEDCJNG_00154 or AOEDCJNG_00155

23. ATP:thymidine 5'-phosphotransferase, EC 2.7.1.21
   ATP + Thymidine => ADP + H+ + dTMP  (cytosol)
   Genes: AOEDCJNG_01907

24. deoxyuridine:orthophosphate 2-deoxy-D-ribosyltransferase, EC 2.4.2.1, 2.4.2.23, 2.4.2.3
   Phosphate + Deoxyuridine <=> Uracil + deoxyribose-1-phosphate  (cytosol)
   Genes: AOEDCJNG_01666

25. UMP:diphosphate phospho-alpha-D-ribosyltransferase, EC 2.4.2.9
   Uracil + PRPP => PPi + H+ + UMP  (cytosol)
   Genes: AOEDCJNG_01013 or AOEDCJNG_01021

26. dGTP:cytidine 5'-phosphotransferase, EC 2.7.1.48
   dGTP + Cytidine <=> CMP + H+ + dGDP  (cytosol)
   Genes: AOEDCJNG_01480

27. ATP:dTDP phosphotransferase, EC 2.7.4.6
   ATP + dTDP <=> ADP + TTP  (cytosol)
   Genes: AOEDCJNG_00497

28. dTTP:cytidine 5'-phosphotransferase, EC 2.7.1.48
   TTP + Cytidine => CMP + H+ + dTDP  (cytosol)
   Genes: AOEDCJNG_01480

29. UTP:uridine 5'-phosphotransferase, EC 2.7.1.48
   UTP + Uridine => UDP + H+ + UMP  (cytosol)
   Genes: AOEDCJNG_01480

30. GTP:uridine 5'-phosphotransferase, EC 2.7.1.48
   GTP + Uridine => GDP + H+ + UMP  (cytosol)
   Genes: AOEDCJNG_02434

31. ATP:uridine 5'-phosphotransferase, EC 2.7.1.48
   ATP + Uridine => ADP + H+ + UMP  (cytosol)
   Genes: AOEDCJNG_02434

32. dATP:cytidine 5'-phosphotransferase, EC 2.7.1.48
   dATP + Cytidine <=> CMP + H+ + dADP  (cytosol)
   Genes: AOEDCJNG_01480

33. NADPH:oxidized-thioredoxin oxidoreductase, EC 1.6.4.5, 1.8.1.9
   NADPH + H+ + trdox <=> NADP + trdrd  (cytosol)
   Genes: AOEDCJNG_03744

34. 2'-Deoxyuridine 5'-triphosphate:oxydized-thioredoxin 2'-oxidoreductase, EC 1.17.4.2
   UTP + trdrd => H2O + dUTP + trdox  (cytosol)
   Genes: AOEDCJNG_01718

35. 2'-Deoxycytidine diphosphate:oxidized-thioredoxin 2'-oxidoreductase, EC 1.17.4.1
   CDP + trdrd => H2O + dCDP + trdox  (cytosol)
   Genes: AOEDCJNG_03198 or AOEDCJNG_03199

36. 2'-Deoxyuridine 5'-diphosphate:oxidized-thioredoxin 2'-oxidoreductase, EC 1.17.4.1
   UDP + trdrd => H2O + dUDP + trdox  (cytosol)
   Genes: AOEDCJNG_03198 or AOEDCJNG_03199

37. CTP diphosphohydrolase (diphosphate-forming), EC 3.6.1.-, 3.6.1.65, 3.6.1.8
   H2O + CTP => PPi + CMP + 2 H+  (cytosol)
   Genes: AOEDCJNG_02661

38. ATP:2'-deoxy-5-hydroxymethylcytidine-5'-diphosphate phosphotransferase, EC 2.7.4.6
   ATP + 2'-Deoxy-5-hydroxymethylcytidine-5'-diphosphate => ADP + 2'-Deoxy-5-hydroxymethylcytidine-5'-triphosphate  (cytosol)
   Genes: AOEDCJNG_00497

39. 2'-Deoxycytidine 5'-monophosphate phosphohydrolase, EC 3.1.3.-, 3.1.3.5
   H2O + dCMP => Phosphate + Deoxycytidine  (cytosol)
   Genes: AOEDCJNG_00154 or AOEDCJNG_00155 or AOEDCJNG_01987

40. Deoxycytidine aminohydrolase, EC 3.5.4.14, 3.5.4.5
   H2O + H+ + Deoxycytidine => NH3 + Deoxyuridine  (cytosol)
   Genes: AOEDCJNG_02409

41. Cytidine-5'-monophosphate phosphohydrolase, EC 3.1.3.5, 3.1.3.91
   H2O + CMP => Phosphate + Cytidine  (cytosol)
   Genes: AOEDCJNG_01987 or AOEDCJNG_00154 or AOEDCJNG_00155

42. GTP:cytidine 5'-phosphotransferase, EC 2.7.1.-, 2.7.1.48
   GTP + Cytidine => GDP + CMP + H+  (cytosol)
   Genes: AOEDCJNG_02434

43. ATP:cytidine 5'-phosphotransferase, EC 2.7.1.-, 2.7.1.213, 2.7.1.48
   ATP + Cytidine => ADP + CMP + H+  (cytosol)
   Genes: AOEDCJNG_02434

44. UTP:cytidine 5'-phosphotransferase, EC 2.7.1.48
   UTP + Cytidine => UDP + CMP + H+  (cytosol)
   Genes: AOEDCJNG_02434

45. Cytidine aminohydrolase, EC 3.5.4.5
   H2O + H+ + Cytidine => NH3 + Uridine  (cytosol)
   Genes: AOEDCJNG_02409

46. hydrogen-carbonate:L-glutamine amido-ligase (ADP-forming, carbamate-phosphorylating), EC 6.3.5.5
   H2O + 2 ATP + L-Glutamine + H2CO3 => 2 ADP + Phosphate + L-Glutamate + 2 H+ + Carbamoylphosphate  (cytosol)
   Genes: AOEDCJNG_00430

47. Carbamoyl-phosphate:L-aspartate carbamoyltransferase, EC 2.1.3.2
   L-Aspartate + Carbamoylphosphate => Phosphate + H+ + N-Carbamoyl-L-aspartate  (cytosol)
   Genes: AOEDCJNG_03448 or AOEDCJNG_03449

48. (S)-Dihydroorotate amidohydrolase, EC 3.5.2.3
   H2O + S-Dihydroorotate <=> H+ + N-Carbamoyl-L-aspartate  (cytosol)
   Genes: AOEDCJNG_02331

49. ATP:UDP phosphotransferase, EC 2.7.4.6
   ATP + UDP <=> ADP + UTP  (cytosol)
   Genes: AOEDCJNG_00497

50. Uridine triphosphate pyrophosphohydrolase, EC 3.6.1.19, 3.6.1.8
   H2O + UTP => PPi + 2 H+ + UMP  (cytosol)
   Genes: AOEDCJNG_02661

51. UTP:L-glutamine amido-ligase (ADP-forming), EC 6.3.4.2
   H2O + ATP + L-Glutamine + UTP => ADP + Phosphate + L-Glutamate + CTP + 2 H+  (cytosol)
   Genes: AOEDCJNG_03464

52. UTP:ammonia ligase(ADP-forming), EC 6.3.4.2
   ATP + NH3 + UTP => ADP + Phosphate + CTP + 2 H+  (cytosol)
   Genes: AOEDCJNG_03464

53. dCMP aminohydrolase, EC 3.5.4.12
   H2O + H+ + dCMP => NH3 + dUMP  (cytosol)
   Genes: AOEDCJNG_02712

54. 2',3'-Cyclic CMP 3'-nucleotidohydrolase, EC 3.1.4.16
   H2O + 2',3'-Cyclic CMP => H+ + 3'-CMP  (cytosol)
   Genes: AOEDCJNG_02817

55. 2',3'-Cyclic UMP 3'-nucleotidohydrolase, EC 3.1.4.16
   H2O + 2',3'-Cyclic UMP => H+ + 3'-UMP  (cytosol)
   Genes: AOEDCJNG_02817

56. (S)-dihydroorotate:NAD+ oxidoreductase, EC 1.3.1.14, 1.3.3.2
   NAD + S-Dihydroorotate <=> NADH + H+ + Orotate  (cytosol)
   Genes: AOEDCJNG_03421 or AOEDCJNG_03420

57. Orotidine-5'-phosphate:diphosphate phospho-alpha-D-ribosyl-transferase, EC 2.4.2.10
   PRPP + Orotate => PPi + H+ + Orotidylic acid  (cytosol)
   Genes: AOEDCJNG_00893

58. orotidine-5'-phosphate carboxy-lyase (UMP-forming), EC 4.1.1.23
   H+ + Orotidylic acid => CO2 + UMP  (cytosol)
   Genes: AOEDCJNG_00099

Genes: AOEDCJNG_00284, AOEDCJNG_02007, AOEDCJNG_00497, AOEDCJNG_01480, AOEDCJNG_00154, AOEDCJNG_00155, AOEDCJNG_01987, AOEDCJNG_01718, AOEDCJNG_00099, AOEDCJNG_00893, AOEDCJNG_01907, AOEDCJNG_01013, AOEDCJNG_01021, AOEDCJNG_00430, AOEDCJNG_01944, AOEDCJNG_01666, AOEDCJNG_01465, AOEDCJNG_02021, AOEDCJNG_02712, AOEDCJNG_02331, AOEDCJNG_02434, AOEDCJNG_02817, AOEDCJNG_02661, AOEDCJNG_03464, AOEDCJNG_03448, AOEDCJNG_03449, AOEDCJNG_03421, AOEDCJNG_03420, AOEDCJNG_02409, AOEDCJNG_03198, AOEDCJNG_03199, AOEDCJNG_03744